One subsystem of iMM904SL (BioSystemsUM/MEWpy), a genome-scale metabolic model of Saccharomyces cerevisiae S288C: 4 reactions and 3 genes.
The model file names no subsystems; reactions are grouped by the subsystem or pathway that their identifiers have in BiGG, VMH, KEGG or MetaCyc, so a group may be only a fragment of its pathway.

1. Nicotinate nucleotide adenylyltransferase  mitochondrial, EC 2.7.7.18
   ATP + H + Nicotinate D ribonucleotide → Diphosphate + Deamino NAD  (mitochondrion)
   Genes: NMA1 or NMA2

2. Nicotinamide nucleotide adenylyltransferase  mitochondrial, EC 2.7.7.1
   ATP + H + NMN → NAD+ + Diphosphate  (mitochondrion)
   Genes: NMA1 or NMA2

3. Purine nucleoside phosphorylase, EC 2.4.2.1
   N Ribosylnicotinamide + Phosphate ⇌ Nicotinamide + alpha D Ribose 1 phosphate + H  (cytoplasm)

4. Nicotinamide N methyltransferase, EC 2.1.1.1
   Nicotinamide + S Adenosyl L methionine → 1 Methylnicotinamide + S Adenosyl L homocysteine  (cytoplasm)
   Genes: NNT1

Genes: NMA1, NMA2, NNT1

Subsystem: NAD Metabolism